KEGGModel (opencobra/cobratoolbox): glycocholate metabolism (bacteria)
Organism: an organism or community that the file does not name
3 reactions.
The model file names no subsystems; reactions are grouped by the subsystem or pathway that their identifiers have in BiGG, VMH, KEGG or MetaCyc, so a group may be only a fragment of its pathway.

1. 3alpha,7alpha,12alpha-Trihydroxy-5beta-cholanate:NAD+ (R02792)
   NAD+ + Cholate <-> H+ + NADH + 3alpha,12alpha-Dihydroxy-7-oxo-5beta-cholanate  (cytosol)

2. 3alpha,7alpha,12alpha-trihydroxy-5beta-cholanate:NADP+ (R02793)
   NADP+ + Cholate <-> H+ + NADPH + 3alpha,7alpha-Dihydroxy-12-oxo-5beta-cholanate  (cytosol)

3. 12beta-hydroxysteroid:NADP+ 12-oxidoreductase (R03495)
   NADP+ + 3alpha,7alpha,12beta-Trihydroxy-5beta-cholanate <-> H+ + NADPH + 3alpha,7alpha-Dihydroxy-12-oxo-5beta-cholanate  (cytosol)